One subsystem of Mus musculus (SchroederLabWSU/ecMMU1868-TPS), a genome-scale metabolic model of Mus musculus: 2837 reactions and 84 genes (part 7 of 19).

reaction | equation | compartment | EC | gene rule | PMID
RE3167 (reversible) | Trans,Cis,Cis,Cis-2,10,13,16-Docosatetraenoyl Coenzyme A + H2O + 0.910841 prot_standard => 3(S)-Hydroxy-10,13,16-All-Cis-Docosatrienoyl Coenzyme A | cytoplasm | - | - | -
RE3166 (reversible) | 3(S)-Hydroxy-10,13,16-All-Cis-Docosatrienoyl Coenzyme A + NADP+ + 0.910841 prot_standard => 3-Oxo-Docosa-Cis,Cis,Cis-10,13,16-Trienoyl Coenzyme A + H+ + NADPH | cytoplasm | - | - | -
RE3166 | 3-Oxo-Docosa-Cis,Cis,Cis-10,13,16-Trienoyl Coenzyme A + H+ + NADPH + 0.910841 prot_standard => 3(S)-Hydroxy-10,13,16-All-Cis-Docosatrienoyl Coenzyme A + NADP+ | cytoplasm | - | - | -
RE3167 | 3(S)-Hydroxy-10,13,16-All-Cis-Docosatrienoyl Coenzyme A + 0.910841 prot_standard => Trans,Cis,Cis,Cis-2,10,13,16-Docosatetraenoyl Coenzyme A + H2O | cytoplasm | - | - | -
RE3168 | Trans,Cis,Cis,Cis-2,10,13,16-Docosatetraenoyl Coenzyme A + H+ + NADPH + 0.910841 prot_standard => 10Z,13Z,16Z-Docosatrienoyl Coenzyme A + NADP+ | cytoplasm | - | - | -
Carnitine fatty-acyl transferase | L-Carnitine + Heptadecanoyl Coenzyme A + 0.0468729 prot_Q3UIM5 => CoA + Heptadecanoylcarnitine | cytoplasm | - | Cpt1b | -
Carnitine fatty-acyl transferase (reversible) | CoA + Heptadecanoylcarnitine + 0.0468729 prot_Q3UIM5 => L-Carnitine + Heptadecanoyl Coenzyme A | cytoplasm | - | Cpt1b | -
Carnitine fatty-acyl transferase | L-Carnitine + Heptadecanoyl Coenzyme A + 0.0469575 prot_A8ASF5 => CoA + Heptadecanoylcarnitine | cytoplasm | - | Cpt1a | -
Carnitine fatty-acyl transferase (reversible) | CoA + Heptadecanoylcarnitine + 0.0469575 prot_A8ASF5 => L-Carnitine + Heptadecanoyl Coenzyme A | cytoplasm | - | Cpt1a | -
Carnitine fatty-acyl transferase | L-Carnitine + Heptadecanoyl Coenzyme A + 0.540558 prot_A0A1D5RLH1 => CoA + Heptadecanoylcarnitine | cytoplasm | - | Cpt1c | -
Carnitine fatty-acyl transferase (reversible) | CoA + Heptadecanoylcarnitine + 0.598714 prot_A0A1D5RLH1 => L-Carnitine + Heptadecanoyl Coenzyme A | cytoplasm | - | Cpt1c | -
Carnitine O-palmitoyltransferase | L-Carnitine + (6Z,9Z)-Octadecadienoyl Coenzyme A + 0.0468729 prot_Q3UIM5 => CoA + 6Z,9Z-Octadecadienoylcarnitine | cytoplasm | - | Cpt1b | -
Carnitine O-palmitoyltransferase (reversible) | CoA + 6Z,9Z-Octadecadienoylcarnitine + 0.0468729 prot_Q3UIM5 => L-Carnitine + (6Z,9Z)-Octadecadienoyl Coenzyme A | cytoplasm | - | Cpt1b | -
Carnitine O-palmitoyltransferase | L-Carnitine + (6Z,9Z)-Octadecadienoyl Coenzyme A + 0.540558 prot_A0A1D5RLH1 => CoA + 6Z,9Z-Octadecadienoylcarnitine | cytoplasm | - | Cpt1c | -
Carnitine O-palmitoyltransferase (reversible) | CoA + 6Z,9Z-Octadecadienoylcarnitine + 0.598714 prot_A0A1D5RLH1 => L-Carnitine + (6Z,9Z)-Octadecadienoyl Coenzyme A | cytoplasm | - | Cpt1c | -
Carnitine O-palmitoyltransferase | L-Carnitine + (6Z,9Z)-Octadecadienoyl Coenzyme A + 0.0469575 prot_A8ASF5 => CoA + 6Z,9Z-Octadecadienoylcarnitine | cytoplasm | - | Cpt1a | -
Carnitine O-palmitoyltransferase (reversible) | CoA + 6Z,9Z-Octadecadienoylcarnitine + 0.0469575 prot_A8ASF5 => L-Carnitine + (6Z,9Z)-Octadecadienoyl Coenzyme A | cytoplasm | - | Cpt1a | -
Carnitine O-palmitoyltransferase | L-Carnitine + Linoleic Coenzyme A + 0.0468729 prot_Q3UIM5 => CoA + Linoleyl Carnitine | cytoplasm | - | Cpt1b | -
Carnitine O-palmitoyltransferase (reversible) | CoA + Linoleyl Carnitine + 0.0468729 prot_Q3UIM5 => L-Carnitine + Linoleic Coenzyme A | cytoplasm | - | Cpt1b | -
Carnitine O-palmitoyltransferase | L-Carnitine + Linoleic Coenzyme A + 0.540558 prot_A0A1D5RLH1 => CoA + Linoleyl Carnitine | cytoplasm | - | Cpt1c | -
Carnitine O-palmitoyltransferase (reversible) | CoA + Linoleyl Carnitine + 0.461537 prot_A0A1D5RLH1 => L-Carnitine + Linoleic Coenzyme A | cytoplasm | - | Cpt1c | -
Carnitine O-palmitoyltransferase | L-Carnitine + Linoleic Coenzyme A + 0.0469575 prot_A8ASF5 => CoA + Linoleyl Carnitine | cytoplasm | - | Cpt1a | -
Carnitine O-palmitoyltransferase (reversible) | CoA + Linoleyl Carnitine + 0.0469575 prot_A8ASF5 => L-Carnitine + Linoleic Coenzyme A | cytoplasm | - | Cpt1a | -
Carnitine O-palmitoyltransferase | L-Carnitine + Alpha-Linolenoyl Coenzyme A + 0.0468729 prot_Q3UIM5 => CoA + Alpha-Linolenyl Carnitine | cytoplasm | - | Cpt1b | -
Carnitine O-palmitoyltransferase (reversible) | CoA + Alpha-Linolenyl Carnitine + 0.0468729 prot_Q3UIM5 => L-Carnitine + Alpha-Linolenoyl Coenzyme A | cytoplasm | - | Cpt1b | -
Carnitine O-palmitoyltransferase | L-Carnitine + Alpha-Linolenoyl Coenzyme A + 0.540558 prot_A0A1D5RLH1 => CoA + Alpha-Linolenyl Carnitine | cytoplasm | - | Cpt1c | -
Carnitine O-palmitoyltransferase (reversible) | CoA + Alpha-Linolenyl Carnitine + 0.598714 prot_A0A1D5RLH1 => L-Carnitine + Alpha-Linolenoyl Coenzyme A | cytoplasm | - | Cpt1c | -
Carnitine O-palmitoyltransferase | L-Carnitine + Alpha-Linolenoyl Coenzyme A + 0.0469575 prot_A8ASF5 => CoA + Alpha-Linolenyl Carnitine | cytoplasm | - | Cpt1a | -
Carnitine O-palmitoyltransferase (reversible) | CoA + Alpha-Linolenyl Carnitine + 0.0469575 prot_A8ASF5 => L-Carnitine + Alpha-Linolenoyl Coenzyme A | cytoplasm | - | Cpt1a | -
Carnitine O-palmitoyltransferase | L-Carnitine + Gamma-Linolenoyl Coenzyme A + 0.0468729 prot_Q3UIM5 => CoA + Gamma-Linolenoylcarnitine | cytoplasm | - | Cpt1b | -
Carnitine O-palmitoyltransferase (reversible) | CoA + Gamma-Linolenoylcarnitine + 0.0468729 prot_Q3UIM5 => L-Carnitine + Gamma-Linolenoyl Coenzyme A | cytoplasm | - | Cpt1b | -
Carnitine O-palmitoyltransferase | L-Carnitine + Gamma-Linolenoyl Coenzyme A + 0.540558 prot_A0A1D5RLH1 => CoA + Gamma-Linolenoylcarnitine | cytoplasm | - | Cpt1c | -
Carnitine O-palmitoyltransferase (reversible) | CoA + Gamma-Linolenoylcarnitine + 0.598714 prot_A0A1D5RLH1 => L-Carnitine + Gamma-Linolenoyl Coenzyme A | cytoplasm | - | Cpt1c | -
Carnitine O-palmitoyltransferase | L-Carnitine + Gamma-Linolenoyl Coenzyme A + 0.0469575 prot_A8ASF5 => CoA + Gamma-Linolenoylcarnitine | cytoplasm | - | Cpt1a | -
Carnitine O-palmitoyltransferase (reversible) | CoA + Gamma-Linolenoylcarnitine + 0.0469575 prot_A8ASF5 => L-Carnitine + Gamma-Linolenoyl Coenzyme A | cytoplasm | - | Cpt1a | -
Transport of 11-Octadecenoyl Carnitine into the Mitochondrial Matrix | L-Carnitine + 11-Octadecenoyl Coenzyme A + 0.0469575 prot_A8ASF5 => CoA + 11-Octadecenoyl Carnitine | cytoplasm | - | Cpt1a | -
Transport of 11-Octadecenoyl Carnitine into the Mitochondrial Matrix (reversible) | CoA + 11-Octadecenoyl Carnitine + 0.0469575 prot_A8ASF5 => L-Carnitine + 11-Octadecenoyl Coenzyme A | cytoplasm | - | Cpt1a | -
Transport of 11-Octadecenoyl Carnitine into the Mitochondrial Matrix | L-Carnitine + 11-Octadecenoyl Coenzyme A + 0.0468729 prot_Q3UIM5 => CoA + 11-Octadecenoyl Carnitine | cytoplasm | - | Cpt1b | -
Transport of 11-Octadecenoyl Carnitine into the Mitochondrial Matrix (reversible) | CoA + 11-Octadecenoyl Carnitine + 0.0468729 prot_Q3UIM5 => L-Carnitine + 11-Octadecenoyl Coenzyme A | cytoplasm | - | Cpt1b | -
Transport of 11-Octadecenoyl Carnitine into the Mitochondrial Matrix | L-Carnitine + 11-Octadecenoyl Coenzyme A + 0.540558 prot_A0A1D5RLH1 => CoA + 11-Octadecenoyl Carnitine | cytoplasm | - | Cpt1c | -
Transport of 11-Octadecenoyl Carnitine into the Mitochondrial Matrix (reversible) | CoA + 11-Octadecenoyl Carnitine + 0.598714 prot_A0A1D5RLH1 => L-Carnitine + 11-Octadecenoyl Coenzyme A | cytoplasm | - | Cpt1c | -
Transport of Octadecenoyl Coenzyme A into Mitochondrial Matrix | L-Carnitine + Octadecenoyl Coenzyme A + 0.0469575 prot_A8ASF5 => CoA + Octadecenoyl Carnitine (Hypothetical, Position Of Double Bond Unknown) | cytoplasm | - | Cpt1a | -
Transport of Octadecenoyl Coenzyme A into Mitochondrial Matrix | Octadecenoyl Carnitine (Hypothetical, Position Of Double Bond Unknown) [cytoplasm] + 0.984743 prot_Q7TPW6 [cytoplasm] => Octadecenoyl Carnitine (Hypothetical, Position Of Double Bond Unknown) [mitochondrion] | several | - | Slc25a20 | -
Transport of Octadecenoyl Coenzyme A into Mitochondrial Matrix (reversible) | Octadecenoyl Carnitine (Hypothetical, Position Of Double Bond Unknown) [mitochondrion] + 0.984743 prot_Q7TPW6 [cytoplasm] => Octadecenoyl Carnitine (Hypothetical, Position Of Double Bond Unknown) [cytoplasm] | several | - | Slc25a20 | -
Transport of Octadecenoyl Coenzyme A into Mitochondrial Matrix (reversible) | CoA + Octadecenoyl Carnitine (Hypothetical, Position Of Double Bond Unknown) + 0.0469575 prot_A8ASF5 => L-Carnitine + Octadecenoyl Coenzyme A | cytoplasm | - | Cpt1a | -
Transport of Octadecenoyl Coenzyme A into Mitochondrial Matrix | L-Carnitine + Octadecenoyl Coenzyme A + 0.0468729 prot_Q3UIM5 => CoA + Octadecenoyl Carnitine (Hypothetical, Position Of Double Bond Unknown) | cytoplasm | - | Cpt1b | -
Transport of Octadecenoyl Coenzyme A into Mitochondrial Matrix (reversible) | CoA + Octadecenoyl Carnitine (Hypothetical, Position Of Double Bond Unknown) + 0.0468729 prot_Q3UIM5 => L-Carnitine + Octadecenoyl Coenzyme A | cytoplasm | - | Cpt1b | -
Transport of Octadecenoyl Coenzyme A into Mitochondrial Matrix | L-Carnitine + Octadecenoyl Coenzyme A + 0.540558 prot_A0A1D5RLH1 => CoA + Octadecenoyl Carnitine (Hypothetical, Position Of Double Bond Unknown) | cytoplasm | - | Cpt1c | -
Transport of Octadecenoyl Coenzyme A into Mitochondrial Matrix (reversible) | CoA + Octadecenoyl Carnitine (Hypothetical, Position Of Double Bond Unknown) + 0.598714 prot_A0A1D5RLH1 => L-Carnitine + Octadecenoyl Coenzyme A | cytoplasm | - | Cpt1c | -
Carnitine fatty-acyl transferase | L-Carnitine + 0.0468729 prot_Q3UIM5 + Pentadecanoyl Coenzyme A => CoA + Pentadecanoylcarnitine | cytoplasm | - | Cpt1b | -
Carnitine fatty-acyl transferase (reversible) | CoA + 0.0468729 prot_Q3UIM5 + Pentadecanoylcarnitine => L-Carnitine + Pentadecanoyl Coenzyme A | cytoplasm | - | Cpt1b | -
Carnitine fatty-acyl transferase | L-Carnitine + 0.0469575 prot_A8ASF5 + Pentadecanoyl Coenzyme A => CoA + Pentadecanoylcarnitine | cytoplasm | - | Cpt1a | -
Carnitine fatty-acyl transferase (reversible) | CoA + 0.0469575 prot_A8ASF5 + Pentadecanoylcarnitine => L-Carnitine + Pentadecanoyl Coenzyme A | cytoplasm | - | Cpt1a | -
Carnitine fatty-acyl transferase | L-Carnitine + 0.540558 prot_A0A1D5RLH1 + Pentadecanoyl Coenzyme A => CoA + Pentadecanoylcarnitine | cytoplasm | - | Cpt1c | -
Carnitine fatty-acyl transferase (reversible) | CoA + 0.598714 prot_A0A1D5RLH1 + Pentadecanoylcarnitine => L-Carnitine + Pentadecanoyl Coenzyme A | cytoplasm | - | Cpt1c | -
Carnitine fatty-acyl transferase | R Total 3 Coenzyme A + L-Carnitine + 0.0468729 prot_Q3UIM5 => R Total 3 Carnitine + CoA | cytoplasm | - | Cpt1b | -
Carnitine fatty-acyl transferase (reversible) | R Total 3 Carnitine + CoA + 0.0468729 prot_Q3UIM5 => R Total 3 Coenzyme A + L-Carnitine | cytoplasm | - | Cpt1b | -
Carnitine fatty-acyl transferase | R Total 3 Coenzyme A + L-Carnitine + 0.0469575 prot_A8ASF5 => R Total 3 Carnitine + CoA | cytoplasm | - | Cpt1a | -
Carnitine fatty-acyl transferase (reversible) | R Total 3 Carnitine + CoA + 0.0469575 prot_A8ASF5 => R Total 3 Coenzyme A + L-Carnitine | cytoplasm | - | Cpt1a | -
Carnitine fatty-acyl transferase | R Total 3 Coenzyme A + L-Carnitine + 0.540558 prot_A0A1D5RLH1 => R Total 3 Carnitine + CoA | cytoplasm | - | Cpt1c | -
Carnitine fatty-acyl transferase (reversible) | R Total 3 Carnitine + CoA + 0.598714 prot_A0A1D5RLH1 => R Total 3 Coenzyme A + L-Carnitine | cytoplasm | - | Cpt1c | -
Carnitine O-palmitoyltransferase | L-Carnitine + 0.0468729 prot_Q3UIM5 + Stearidonoyl Coenzyme A => CoA + 6Z,9Z,12Z,15Z-Octadecatetraenoylcarnitine | cytoplasm | - | Cpt1b | -
Carnitine O-palmitoyltransferase (reversible) | CoA + 0.0468729 prot_Q3UIM5 + 6Z,9Z,12Z,15Z-Octadecatetraenoylcarnitine => L-Carnitine + Stearidonoyl Coenzyme A | cytoplasm | - | Cpt1b | -
Carnitine O-palmitoyltransferase | L-Carnitine + 0.457863 prot_A0A1D5RLH1 + Stearidonoyl Coenzyme A => CoA + 6Z,9Z,12Z,15Z-Octadecatetraenoylcarnitine | cytoplasm | - | Cpt1c | -
Carnitine O-palmitoyltransferase (reversible) | CoA + 0.598714 prot_A0A1D5RLH1 + 6Z,9Z,12Z,15Z-Octadecatetraenoylcarnitine => L-Carnitine + Stearidonoyl Coenzyme A | cytoplasm | - | Cpt1c | -
Carnitine O-palmitoyltransferase | L-Carnitine + 0.0469575 prot_A8ASF5 + Stearidonoyl Coenzyme A => CoA + 6Z,9Z,12Z,15Z-Octadecatetraenoylcarnitine | cytoplasm | - | Cpt1a | -
Carnitine O-palmitoyltransferase (reversible) | CoA + 0.0469575 prot_A8ASF5 + 6Z,9Z,12Z,15Z-Octadecatetraenoylcarnitine => L-Carnitine + Stearidonoyl Coenzyme A | cytoplasm | - | Cpt1a | -
Carnitine O-palmitoyltransferase | L-Carnitine + 0.0468729 prot_Q3UIM5 + (9Z,12Z,15Z,18Z,21Z)-Tetracosapentaenoyl Coenzyme A => CoA + 9Z,12Z,15Z,18Z,21Z-Tetracosapentaenoylcarnitine | cytoplasm | - | Cpt1b | -
Carnitine O-palmitoyltransferase (reversible) | CoA + 0.0468729 prot_Q3UIM5 + 9Z,12Z,15Z,18Z,21Z-Tetracosapentaenoylcarnitine => L-Carnitine + (9Z,12Z,15Z,18Z,21Z)-Tetracosapentaenoyl Coenzyme A | cytoplasm | - | Cpt1b | -
Carnitine O-palmitoyltransferase | L-Carnitine + 0.540558 prot_A0A1D5RLH1 + (9Z,12Z,15Z,18Z,21Z)-Tetracosapentaenoyl Coenzyme A => CoA + 9Z,12Z,15Z,18Z,21Z-Tetracosapentaenoylcarnitine | cytoplasm | - | Cpt1c | -
Carnitine O-palmitoyltransferase (reversible) | CoA + 0.598714 prot_A0A1D5RLH1 + 9Z,12Z,15Z,18Z,21Z-Tetracosapentaenoylcarnitine => L-Carnitine + (9Z,12Z,15Z,18Z,21Z)-Tetracosapentaenoyl Coenzyme A | cytoplasm | - | Cpt1c | -
Carnitine O-palmitoyltransferase | L-Carnitine + 0.0469575 prot_A8ASF5 + (9Z,12Z,15Z,18Z,21Z)-Tetracosapentaenoyl Coenzyme A => CoA + 9Z,12Z,15Z,18Z,21Z-Tetracosapentaenoylcarnitine | cytoplasm | - | Cpt1a | -
Carnitine O-palmitoyltransferase (reversible) | CoA + 0.0469575 prot_A8ASF5 + 9Z,12Z,15Z,18Z,21Z-Tetracosapentaenoylcarnitine => L-Carnitine + (9Z,12Z,15Z,18Z,21Z)-Tetracosapentaenoyl Coenzyme A | cytoplasm | - | Cpt1a | -
Carnitine O-palmitoyltransferase | L-Carnitine + 0.0468729 prot_Q3UIM5 + Tetracosa-6,9,12,15,18-All-Cis-Pentaenoyl Coenzyme A => CoA + 6Z,9Z,12Z,15Z,18Z-Tetracosapentaenoylcarnitine | cytoplasm | - | Cpt1b | -
Carnitine O-palmitoyltransferase (reversible) | CoA + 0.0468729 prot_Q3UIM5 + 6Z,9Z,12Z,15Z,18Z-Tetracosapentaenoylcarnitine => L-Carnitine + Tetracosa-6,9,12,15,18-All-Cis-Pentaenoyl Coenzyme A | cytoplasm | - | Cpt1b | -
Carnitine O-palmitoyltransferase | L-Carnitine + 0.540558 prot_A0A1D5RLH1 + Tetracosa-6,9,12,15,18-All-Cis-Pentaenoyl Coenzyme A => CoA + 6Z,9Z,12Z,15Z,18Z-Tetracosapentaenoylcarnitine | cytoplasm | - | Cpt1c | -
Carnitine O-palmitoyltransferase (reversible) | CoA + 0.598714 prot_A0A1D5RLH1 + 6Z,9Z,12Z,15Z,18Z-Tetracosapentaenoylcarnitine => L-Carnitine + Tetracosa-6,9,12,15,18-All-Cis-Pentaenoyl Coenzyme A | cytoplasm | - | Cpt1c | -
Carnitine O-palmitoyltransferase | L-Carnitine + 0.0469575 prot_A8ASF5 + Tetracosa-6,9,12,15,18-All-Cis-Pentaenoyl Coenzyme A => CoA + 6Z,9Z,12Z,15Z,18Z-Tetracosapentaenoylcarnitine | cytoplasm | - | Cpt1a | -
Carnitine O-palmitoyltransferase (reversible) | CoA + 0.0469575 prot_A8ASF5 + 6Z,9Z,12Z,15Z,18Z-Tetracosapentaenoylcarnitine => L-Carnitine + Tetracosa-6,9,12,15,18-All-Cis-Pentaenoyl Coenzyme A | cytoplasm | - | Cpt1a | -
Carnitine O-palmitoyltransferase | L-Carnitine + 0.0468729 prot_Q3UIM5 + (9Z,12Z,15Z,18Z)-Tetracosatetraenoyl Coenzyme A => CoA + 9Z,12Z,15Z,18Z-Tetracosatetraenoylcarnitine | cytoplasm | - | Cpt1b | -
Carnitine O-palmitoyltransferase (reversible) | CoA + 0.0468729 prot_Q3UIM5 + 9Z,12Z,15Z,18Z-Tetracosatetraenoylcarnitine => L-Carnitine + (9Z,12Z,15Z,18Z)-Tetracosatetraenoyl Coenzyme A | cytoplasm | - | Cpt1b | -
Carnitine O-palmitoyltransferase | L-Carnitine + 0.540558 prot_A0A1D5RLH1 + (9Z,12Z,15Z,18Z)-Tetracosatetraenoyl Coenzyme A => CoA + 9Z,12Z,15Z,18Z-Tetracosatetraenoylcarnitine | cytoplasm | - | Cpt1c | -
Carnitine O-palmitoyltransferase (reversible) | CoA + 0.598714 prot_A0A1D5RLH1 + 9Z,12Z,15Z,18Z-Tetracosatetraenoylcarnitine => L-Carnitine + (9Z,12Z,15Z,18Z)-Tetracosatetraenoyl Coenzyme A | cytoplasm | - | Cpt1c | -
Carnitine O-palmitoyltransferase | L-Carnitine + 0.0469575 prot_A8ASF5 + (9Z,12Z,15Z,18Z)-Tetracosatetraenoyl Coenzyme A => CoA + 9Z,12Z,15Z,18Z-Tetracosatetraenoylcarnitine | cytoplasm | - | Cpt1a | -
Carnitine O-palmitoyltransferase (reversible) | CoA + 0.0469575 prot_A8ASF5 + 9Z,12Z,15Z,18Z-Tetracosatetraenoylcarnitine => L-Carnitine + (9Z,12Z,15Z,18Z)-Tetracosatetraenoyl Coenzyme A | cytoplasm | - | Cpt1a | -
Carnitine O-palmitoyltransferase | L-Carnitine + 0.0468729 prot_Q3UIM5 + Eicosa-5,8,11,14,17-All-Cis-Pentaenoyl Coenzyme A => CoA + 5Z,8Z,11Z,14Z,17Z-Eicosapentaenoylcarnitine | cytoplasm | - | Cpt1b | -
Carnitine O-palmitoyltransferase (reversible) | CoA + 0.0468729 prot_Q3UIM5 + 5Z,8Z,11Z,14Z,17Z-Eicosapentaenoylcarnitine => L-Carnitine + Eicosa-5,8,11,14,17-All-Cis-Pentaenoyl Coenzyme A | cytoplasm | - | Cpt1b | -
Carnitine O-palmitoyltransferase | L-Carnitine + 0.540558 prot_A0A1D5RLH1 + Eicosa-5,8,11,14,17-All-Cis-Pentaenoyl Coenzyme A => CoA + 5Z,8Z,11Z,14Z,17Z-Eicosapentaenoylcarnitine | cytoplasm | - | Cpt1c | -
Carnitine O-palmitoyltransferase (reversible) | CoA + 0.598714 prot_A0A1D5RLH1 + 5Z,8Z,11Z,14Z,17Z-Eicosapentaenoylcarnitine => L-Carnitine + Eicosa-5,8,11,14,17-All-Cis-Pentaenoyl Coenzyme A | cytoplasm | - | Cpt1c | -
Carnitine O-palmitoyltransferase | L-Carnitine + 0.0469575 prot_A8ASF5 + Eicosa-5,8,11,14,17-All-Cis-Pentaenoyl Coenzyme A => CoA + 5Z,8Z,11Z,14Z,17Z-Eicosapentaenoylcarnitine | cytoplasm | - | Cpt1a | -
Carnitine O-palmitoyltransferase (reversible) | CoA + 0.0469575 prot_A8ASF5 + 5Z,8Z,11Z,14Z,17Z-Eicosapentaenoylcarnitine => L-Carnitine + Eicosa-5,8,11,14,17-All-Cis-Pentaenoyl Coenzyme A | cytoplasm | - | Cpt1a | -
Carnitine O-palmitoyltransferase | L-Carnitine + 0.0469575 prot_A8ASF5 + Myristoyl Coenzyme A => CoA + Tetradecenoylcarnitine(5) | cytoplasm | - | Cpt1a | -
Transport of myristoyl carnitine into extra cellular space | Tetradecenoylcarnitine(5) [cytoplasm] => Tetradecenoylcarnitine(5) [extracellular] | several | - | - | -
Carnitine O-palmitoyltransferase (reversible) | CoA + 0.0469575 prot_A8ASF5 + Tetradecenoylcarnitine(5) => L-Carnitine + Myristoyl Coenzyme A | cytoplasm | - | Cpt1a | -
Carnitine O-palmitoyltransferase | L-Carnitine + 0.0468729 prot_Q3UIM5 + Myristoyl Coenzyme A => CoA + Tetradecenoylcarnitine(5) | cytoplasm | - | Cpt1b | -
Carnitine O-palmitoyltransferase (reversible) | CoA + 0.0468729 prot_Q3UIM5 + Tetradecenoylcarnitine(5) => L-Carnitine + Myristoyl Coenzyme A | cytoplasm | - | Cpt1b | -
Carnitine O-palmitoyltransferase | L-Carnitine + 0.540558 prot_A0A1D5RLH1 + Myristoyl Coenzyme A => CoA + Tetradecenoylcarnitine(5) | cytoplasm | - | Cpt1c | -
Carnitine O-palmitoyltransferase (reversible) | CoA + 0.598714 prot_A0A1D5RLH1 + Tetradecenoylcarnitine(5) => L-Carnitine + Myristoyl Coenzyme A | cytoplasm | - | Cpt1c | -
Carnitine O-palmitoyltransferase | L-Carnitine + 0.0469575 prot_A8ASF5 + 11Z-Octadecenoyl Coenzyme A => CoA + Octadecenoylcarnitine(7) | cytoplasm | - | Cpt1a | -
Carnitine O-palmitoyltransferase (reversible) | CoA + 0.0469575 prot_A8ASF5 + Octadecenoylcarnitine(7) => L-Carnitine + 11Z-Octadecenoyl Coenzyme A | cytoplasm | - | Cpt1a | -
Carnitine O-palmitoyltransferase | L-Carnitine + 0.540558 prot_A0A1D5RLH1 + 11Z-Octadecenoyl Coenzyme A => CoA + Octadecenoylcarnitine(7) | cytoplasm | - | Cpt1c | -
Carnitine O-palmitoyltransferase (reversible) | CoA + 0.598714 prot_A0A1D5RLH1 + Octadecenoylcarnitine(7) => L-Carnitine + 11Z-Octadecenoyl Coenzyme A | cytoplasm | - | Cpt1c | -
Carnitine O-palmitoyltransferase | L-Carnitine + 0.0468729 prot_Q3UIM5 + 11Z-Octadecenoyl Coenzyme A => CoA + Octadecenoylcarnitine(7) | cytoplasm | - | Cpt1b | -
Carnitine O-palmitoyltransferase (reversible) | CoA + 0.0468729 prot_Q3UIM5 + Octadecenoylcarnitine(7) => L-Carnitine + 11Z-Octadecenoyl Coenzyme A | cytoplasm | - | Cpt1b | -
Palmitoyl Coenzyme A:L-Carnitine O-Palmitoyltransferase | L-Carnitine + H+ + Malonyl Coenzyme A + 0.0132414 prot_A2A8E7 + 0.0469575 prot_A8ASF5 => Malonyl-Carnitin + CoA | cytoplasm | - | Cpt1a and Cpt2 | -
Palmitoyl Coenzyme A:L-Carnitine O-Palmitoyltransferase (reversible) | Malonyl-Carnitin + CoA + 0.0132414 prot_A2A8E7 + 0.0469575 prot_A8ASF5 => L-Carnitine + H+ + Malonyl Coenzyme A | cytoplasm | - | Cpt1a and Cpt2 | -
Active transport (reversible) | L-Carnitine [cytoplasm] + Propanoyl Coenzyme A [mitochondrion] => L-Carnitine [mitochondrion] + Propanoyl Coenzyme A [cytoplasm] | several | - | - | -
Heptadecanoate transport into the mitochondria (reversible) | L-Carnitine [mitochondrion] + Heptadecanoyl Coenzyme A [mitochondrion] + 0.0132414 prot_A2A8E7 [cytoplasm] => CoA [mitochondrion] + Heptadecanoylcarnitine [mitochondrion] | several | - | Cpt2 | -
Heptadecanoate transport into the mitochondria | CoA [mitochondrion] + Heptadecanoylcarnitine [mitochondrion] + 0.0132414 prot_A2A8E7 [cytoplasm] => L-Carnitine [mitochondrion] + Heptadecanoyl Coenzyme A [mitochondrion] | several | - | Cpt2 | -
Carnitine transferase (reversible) | L-Carnitine [mitochondrion] + (6Z,9Z)-Octadecadienoyl Coenzyme A [mitochondrion] + 0.0132414 prot_A2A8E7 [cytoplasm] => CoA [mitochondrion] + 6Z,9Z-Octadecadienoylcarnitine [mitochondrion] | several | - | Cpt2 | -
Carnitine transferase | CoA [mitochondrion] + 6Z,9Z-Octadecadienoylcarnitine [mitochondrion] + 0.0132414 prot_A2A8E7 [cytoplasm] => L-Carnitine [mitochondrion] + (6Z,9Z)-Octadecadienoyl Coenzyme A [mitochondrion] | several | - | Cpt2 | -
Carnitine transferase (reversible) | L-Carnitine [mitochondrion] + Linoleic Coenzyme A [mitochondrion] + 0.0132414 prot_A2A8E7 [cytoplasm] => CoA [mitochondrion] + Linoleyl Carnitine [mitochondrion] | several | - | Cpt2 | -
Carnitine transferase | CoA [mitochondrion] + Linoleyl Carnitine [mitochondrion] + 0.0132414 prot_A2A8E7 [cytoplasm] => L-Carnitine [mitochondrion] + Linoleic Coenzyme A [mitochondrion] | several | - | Cpt2 | -
Carnitine transferase (reversible) | L-Carnitine [mitochondrion] + Alpha-Linolenoyl Coenzyme A [mitochondrion] + 0.0132414 prot_A2A8E7 [cytoplasm] => CoA [mitochondrion] + Alpha-Linolenyl Carnitine [mitochondrion] | several | - | Cpt2 | -
Carnitine transferase | CoA [mitochondrion] + Alpha-Linolenyl Carnitine [mitochondrion] + 0.0132414 prot_A2A8E7 [cytoplasm] => L-Carnitine [mitochondrion] + Alpha-Linolenoyl Coenzyme A [mitochondrion] | several | - | Cpt2 | -
Carnitine transferase (reversible) | L-Carnitine [mitochondrion] + Gamma-Linolenoyl Coenzyme A [mitochondrion] + 0.0132414 prot_A2A8E7 [cytoplasm] => CoA [mitochondrion] + Gamma-Linolenoylcarnitine [mitochondrion] | several | - | Cpt2 | -
Carnitine transferase | CoA [mitochondrion] + Gamma-Linolenoylcarnitine [mitochondrion] + 0.0132414 prot_A2A8E7 [cytoplasm] => L-Carnitine [mitochondrion] + Gamma-Linolenoyl Coenzyme A [mitochondrion] | several | - | Cpt2 | -
Transport of 11-Octadecenoyl Carnitine into the Mitochondrial Matrix (reversible) | L-Carnitine [mitochondrion] + 11-Octadecenoyl Coenzyme A [mitochondrion] + 0.0132414 prot_A2A8E7 [cytoplasm] => CoA [mitochondrion] + 11-Octadecenoyl Carnitine [mitochondrion] | several | - | Cpt2 | -
Transport of 11-octadecenoyl carnitine into the mitochondrial matrix (reversible) | 11-Octadecenoyl Carnitine [mitochondrion] + 0.984743 prot_Q7TPW6 [cytoplasm] => 11-Octadecenoyl Carnitine [cytoplasm] | several | - | Slc25a20 | -
Transport of 11-octadecenoyl carnitine into the mitochondrial matrix | 11-Octadecenoyl Carnitine [cytoplasm] + 0.984743 prot_Q7TPW6 [cytoplasm] => 11-Octadecenoyl Carnitine [mitochondrion] | several | - | Slc25a20 | -
Transport of 11-Octadecenoyl Carnitine into the Mitochondrial Matrix | CoA [mitochondrion] + 11-Octadecenoyl Carnitine [mitochondrion] + 0.0132414 prot_A2A8E7 [cytoplasm] => L-Carnitine [mitochondrion] + 11-Octadecenoyl Coenzyme A [mitochondrion] | several | - | Cpt2 | -
Transport of Octadecenoyl Coenzyme A into Mitochondrial Matrix (reversible) | L-Carnitine [mitochondrion] + Octadecenoyl Coenzyme A [mitochondrion] + 0.0132414 prot_A2A8E7 [cytoplasm] => CoA [mitochondrion] + Octadecenoyl Carnitine (Hypothetical, Position Of Double Bond Unknown) [mitochondrion] | several | - | Cpt2 | -
Transport of Octadecenoyl Coenzyme A into Mitochondrial Matrix | CoA [mitochondrion] + Octadecenoyl Carnitine (Hypothetical, Position Of Double Bond Unknown) [mitochondrion] + 0.0132414 prot_A2A8E7 [cytoplasm] => L-Carnitine [mitochondrion] + Octadecenoyl Coenzyme A [mitochondrion] | several | - | Cpt2 | -
Pentadecanoate transport into the mitochondria (reversible) | L-Carnitine [mitochondrion] + 0.0132414 prot_A2A8E7 [cytoplasm] + Pentadecanoyl Coenzyme A [mitochondrion] => CoA [mitochondrion] + Pentadecanoylcarnitine [mitochondrion] | several | - | Cpt2 | -
Pentadecanoate transport into the mitochondria | CoA [mitochondrion] + 0.0132414 prot_A2A8E7 [cytoplasm] + Pentadecanoylcarnitine [mitochondrion] => L-Carnitine [mitochondrion] + Pentadecanoyl Coenzyme A [mitochondrion] | several | - | Cpt2 | -
R group transport into the mitochondria (reversible) | R Total 3 Coenzyme A [mitochondrion] + L-Carnitine [mitochondrion] + 0.0132414 prot_A2A8E7 [cytoplasm] => R Total 3 Carnitine [mitochondrion] + CoA [mitochondrion] | several | - | Cpt2 | -
R group transport into the mitochondria | R Total 3 Carnitine [mitochondrion] + CoA [mitochondrion] + 0.0132414 prot_A2A8E7 [cytoplasm] => R Total 3 Coenzyme A [mitochondrion] + L-Carnitine [mitochondrion] | several | - | Cpt2 | -
Carnitine transferase (reversible) | L-Carnitine [mitochondrion] + 0.0132414 prot_A2A8E7 [cytoplasm] + Stearidonoyl Coenzyme A [mitochondrion] => CoA [mitochondrion] + 6Z,9Z,12Z,15Z-Octadecatetraenoylcarnitine [mitochondrion] | several | - | Cpt2 | -
Carnitine transferase | CoA [mitochondrion] + 0.0132414 prot_A2A8E7 [cytoplasm] + 6Z,9Z,12Z,15Z-Octadecatetraenoylcarnitine [mitochondrion] => L-Carnitine [mitochondrion] + Stearidonoyl Coenzyme A [mitochondrion] | several | - | Cpt2 | -
Carnitine transferase (reversible) | L-Carnitine [mitochondrion] + 0.0132414 prot_A2A8E7 [cytoplasm] + (9Z,12Z,15Z,18Z,21Z)-Tetracosapentaenoyl Coenzyme A [mitochondrion] => CoA [mitochondrion] + 9Z,12Z,15Z,18Z,21Z-Tetracosapentaenoylcarnitine [mitochondrion] | several | - | Cpt2 | -
Carnitine transferase | CoA [mitochondrion] + 0.0132414 prot_A2A8E7 [cytoplasm] + 9Z,12Z,15Z,18Z,21Z-Tetracosapentaenoylcarnitine [mitochondrion] => L-Carnitine [mitochondrion] + (9Z,12Z,15Z,18Z,21Z)-Tetracosapentaenoyl Coenzyme A [mitochondrion] | several | - | Cpt2 | -
Carnitine transferase (reversible) | L-Carnitine [mitochondrion] + 0.0132414 prot_A2A8E7 [cytoplasm] + Tetracosa-6,9,12,15,18-All-Cis-Pentaenoyl Coenzyme A [mitochondrion] => CoA [mitochondrion] + 6Z,9Z,12Z,15Z,18Z-Tetracosapentaenoylcarnitine [mitochondrion] | several | - | Cpt2 | -
Carnitine transferase | CoA [mitochondrion] + 0.0132414 prot_A2A8E7 [cytoplasm] + 6Z,9Z,12Z,15Z,18Z-Tetracosapentaenoylcarnitine [mitochondrion] => L-Carnitine [mitochondrion] + Tetracosa-6,9,12,15,18-All-Cis-Pentaenoyl Coenzyme A [mitochondrion] | several | - | Cpt2 | -
Carnitine transferase (reversible) | L-Carnitine [mitochondrion] + 0.0132414 prot_A2A8E7 [cytoplasm] + (9Z,12Z,15Z,18Z)-Tetracosatetraenoyl Coenzyme A [mitochondrion] => CoA [mitochondrion] + 9Z,12Z,15Z,18Z-Tetracosatetraenoylcarnitine [mitochondrion] | several | - | Cpt2 | -
Carnitine transferase | CoA [mitochondrion] + 0.0132414 prot_A2A8E7 [cytoplasm] + 9Z,12Z,15Z,18Z-Tetracosatetraenoylcarnitine [mitochondrion] => L-Carnitine [mitochondrion] + (9Z,12Z,15Z,18Z)-Tetracosatetraenoyl Coenzyme A [mitochondrion] | several | - | Cpt2 | -
Carnitine transferase (reversible) | L-Carnitine [mitochondrion] + 0.0132414 prot_A2A8E7 [cytoplasm] + Eicosa-5,8,11,14,17-All-Cis-Pentaenoyl Coenzyme A [mitochondrion] => CoA [mitochondrion] + 5Z,8Z,11Z,14Z,17Z-Eicosapentaenoylcarnitine [mitochondrion] | several | - | Cpt2 | -
Carnitine transferase | CoA [mitochondrion] + 0.0132414 prot_A2A8E7 [cytoplasm] + 5Z,8Z,11Z,14Z,17Z-Eicosapentaenoylcarnitine [mitochondrion] => L-Carnitine [mitochondrion] + Eicosa-5,8,11,14,17-All-Cis-Pentaenoyl Coenzyme A [mitochondrion] | several | - | Cpt2 | -
Carnitine transferase (reversible) | L-Carnitine [mitochondrion] + 0.0132414 prot_A2A8E7 [cytoplasm] + Myristoyl Coenzyme A [mitochondrion] => CoA [mitochondrion] + Tetradecenoylcarnitine(5) [mitochondrion] | several | - | Cpt2 | -
Carnitine transferase | CoA [mitochondrion] + 0.0132414 prot_A2A8E7 [cytoplasm] + Tetradecenoylcarnitine(5) [mitochondrion] => L-Carnitine [mitochondrion] + Myristoyl Coenzyme A [mitochondrion] | several | - | Cpt2 | -
Palmitoyl Coenzyme A:L-Carnitine O-Palmitoyltransferase | L-Carnitine [mitochondrion] + H+ [mitochondrion] + Malonyl Coenzyme A [mitochondrion] + 0.0132414 prot_A2A8E7 [cytoplasm] + 0.0469575 prot_A8ASF5 [cytoplasm] => Malonyl-Carnitin [mitochondrion] + CoA [mitochondrion] | several | - | Cpt1a and Cpt2 | -
Palmitoyl Coenzyme A:L-Carnitine O-Palmitoyltransferase (reversible) | Malonyl-Carnitin [mitochondrion] + CoA [mitochondrion] + 0.0132414 prot_A2A8E7 [cytoplasm] + 0.0469575 prot_A8ASF5 [cytoplasm] => L-Carnitine [mitochondrion] + H+ [mitochondrion] + Malonyl Coenzyme A [mitochondrion] | several | - | Cpt1a and Cpt2 | -
Octanoyl-CoA:L-carnitine O-octanoyltransferase EC:2.3.1.137 (reversible) | L-Carnitine [mitochondrion] + Octanoyl Coenzyme A (N-C8:0 Coenzyme A) [mitochondrion] + 9.24763 prot_Q9QZZ3 [cytoplasm] => Octanoyl Carnitine [mitochondrion] + CoA [mitochondrion] | several | - | Crot | -
Octanoyl-CoA:L-carnitine O-octanoyltransferase EC:2.3.1.137 | Octanoyl Carnitine [mitochondrion] + CoA [mitochondrion] + 13.859 prot_Q9QZZ3 [cytoplasm] => L-Carnitine [mitochondrion] + Octanoyl Coenzyme A (N-C8:0 Coenzyme A) [mitochondrion] | several | - | Crot | -
Active transport | L-Carnitine [mitochondrion] + Propanoyl Coenzyme A [cytoplasm] => L-Carnitine [cytoplasm] + Propanoyl Coenzyme A [mitochondrion] | several | - | - | -
Trans-Oct-2-Enoyl Coenzyme A Reductase | NADP+ [mitochondrion] + Octanoyl Coenzyme A (N-C8:0 Coenzyme A) [mitochondrion] + 0.77893 prot_A2A845 [cytoplasm] => (2E)-Octenoyl Coenzyme A [mitochondrion] + H+ [mitochondrion] + NADPH [mitochondrion] | several | - | Mecr | -
Acyl-CoA Oxidase | Octanoyl Coenzyme A (N-C8:0 Coenzyme A) [mitochondrion] + 0.285268 prot_A0A0J9YVH1 [cytoplasm] + Ubiquinone-10 [mitochondrion] => (2E)-Octenoyl Coenzyme A [mitochondrion] + Ubiquinol-10 [mitochondrion] | several | - | Acox3 | -
Acyl-CoA Oxidase | Octanoyl Coenzyme A (N-C8:0 Coenzyme A) [mitochondrion] + 5.60607 prot_A2A848 [cytoplasm] + Ubiquinone-10 [mitochondrion] => (2E)-Octenoyl Coenzyme A [mitochondrion] + Ubiquinol-10 [mitochondrion] | several | - | Acox1 | -
Beta oxidation of long chain fatty acid | CoA [mitochondrion] + FAD [mitochondrion] + H2O [mitochondrion] + NAD+ [mitochondrion] + 0.000219595 prot_A0A0G2JER1 [cytoplasm] + 0.00336015 prot_B1AR28 [cytoplasm] + 0.00405221 prot_Q8BMS1 [cytoplasm] + Myristoyl Coenzyme A [mitochondrion] => Acetyl Coenzyme A [mitochondrion] + Lauroyl Coenzyme A [mitochondrion] + FADH2 [mitochondrion] + H+ [mitochondrion] + NADH [mitochondrion] | several | - | Acadvl and Hadha and Hadhb | -
Beta oxidation of long chain fatty acid | 6 CoA [mitochondrion] + 6 FAD [mitochondrion] + 6 H2O [mitochondrion] + 6 NAD+ [mitochondrion] + 516.832 prot_Q07417 [cytoplasm] + Myristoyl Coenzyme A [mitochondrion] => 7 Acetyl Coenzyme A [mitochondrion] + 6 FADH2 [mitochondrion] + 6 H+ [mitochondrion] + 6 NADH [mitochondrion] | several | - | Acads | -
Beta oxidation of long chain fatty acid | 6 CoA [mitochondrion] + 6 FAD [mitochondrion] + 6 H2O [mitochondrion] + 6 NAD+ [mitochondrion] + 47.3706 prot_Q8BJT5 [cytoplasm] + Myristoyl Coenzyme A [mitochondrion] => 7 Acetyl Coenzyme A [mitochondrion] + 6 FADH2 [mitochondrion] + 6 H+ [mitochondrion] + 6 NADH [mitochondrion] | several | - | Acadm | -
Fatty Acid Beta Oxidation (C14->C14Oh), Mitochondrial | FAD [mitochondrion] + H2O [mitochondrion] + 0.00336015 prot_B1AR28 [cytoplasm] + 0.00405221 prot_Q8BMS1 [cytoplasm] + Myristoyl Coenzyme A [mitochondrion] => (S)-3-Hydroxytetradecanoyl Coenzyme A [mitochondrion] + FADH2 [mitochondrion] | several | - | Acadvl and Hadha | -
Medium-Chain Acyl Coenzyme A Dehydrogenase | FAD [mitochondrion] + 2.56323 prot_B1AR28 [cytoplasm] + Myristoyl Coenzyme A [mitochondrion] => (2E)-Tetradecenoyl Coenzyme A [mitochondrion] + FADH2 [mitochondrion] | several | - | Acadvl | -
Trans-Tetradec-2-Enoyl Coenzyme A Reductase (reversible) | (2E)-Tetradecenoyl Coenzyme A [mitochondrion] + H+ [mitochondrion] + NADPH [mitochondrion] + 0.821066 prot_D6RHN4 [cytoplasm] => NADP+ [mitochondrion] + Myristoyl Coenzyme A [mitochondrion] | several | - | Pecr | -
Medium-Chain Acyl Coenzyme A Dehydrogenase | FAD [mitochondrion] + 71.26 prot_A0A0R4J083 [cytoplasm] + Myristoyl Coenzyme A [mitochondrion] => (2E)-Tetradecenoyl Coenzyme A [mitochondrion] + FADH2 [mitochondrion] | several | - | Acadl | -
Trans-Tetradec-2-Enoyl Coenzyme A Reductase (reversible) | (2E)-Tetradecenoyl Coenzyme A [mitochondrion] + H+ [mitochondrion] + NADPH [mitochondrion] + 0.251741 prot_A2A845 [cytoplasm] => NADP+ [mitochondrion] + Myristoyl Coenzyme A [mitochondrion] | several | - | Mecr | -
Medium-Chain Acyl Coenzyme A Dehydrogenase | FAD [mitochondrion] + 89.5649 prot_Q8BJT5 [cytoplasm] + Myristoyl Coenzyme A [mitochondrion] => (2E)-Tetradecenoyl Coenzyme A [mitochondrion] + FADH2 [mitochondrion] | several | - | Acadm | -
(S)-3-Hydroxytetradecanoyl Coenzyme A Hydro-Lyase | (2E)-Tetradecenoyl Coenzyme A [mitochondrion] + H2O [mitochondrion] + 0.00154275 prot_Q8BH95 [cytoplasm] + 0.00405221 prot_Q8BMS1 [cytoplasm] + 0.00157104 prot_Q9R0Z4 [cytoplasm] => (S)-3-Hydroxytetradecanoyl Coenzyme A [mitochondrion] | several | - | Hadha and Ehhadh and Echs1 | -
Medium-Chain Acyl Coenzyme A Dehydrogenase | FAD [mitochondrion] + 0.240008 prot_Q8BTY0 [cytoplasm] + Myristoyl Coenzyme A [mitochondrion] => (2E)-Tetradecenoyl Coenzyme A [mitochondrion] + FADH2 [mitochondrion] | several | - | Acad9 | -
Trans-Tetradec-2-Enoyl Coenzyme A Reductase | NADP+ [mitochondrion] + 0.821066 prot_D6RHN4 [cytoplasm] + Myristoyl Coenzyme A [mitochondrion] => (2E)-Tetradecenoyl Coenzyme A [mitochondrion] + H+ [mitochondrion] + NADPH [mitochondrion] | several | - | Pecr | -
Trans-Tetradec-2-Enoyl Coenzyme A Reductase | NADP+ [mitochondrion] + 0.507425 prot_A2A845 [cytoplasm] + Myristoyl Coenzyme A [mitochondrion] => (2E)-Tetradecenoyl Coenzyme A [mitochondrion] + H+ [mitochondrion] + NADPH [mitochondrion] | several | - | Mecr | -
Acyl-CoA Oxidase | 0.181305 prot_A0A0J9YVH1 [cytoplasm] + Ubiquinone-10 [mitochondrion] + Myristoyl Coenzyme A [mitochondrion] => (2E)-Tetradecenoyl Coenzyme A [mitochondrion] + Ubiquinol-10 [mitochondrion] | several | - | Acox3 | -
Acyl-CoA Oxidase | 5.60607 prot_A2A848 [cytoplasm] + Ubiquinone-10 [mitochondrion] + Myristoyl Coenzyme A [mitochondrion] => (2E)-Tetradecenoyl Coenzyme A [mitochondrion] + Ubiquinol-10 [mitochondrion] | several | - | Acox1 | -
Transport into the mitochondria (carnitine) (reversible) | 0.984743 prot_Q7TPW6 [cytoplasm] + Tetradecenoylcarnitine(5) [mitochondrion] => Tetradecenoylcarnitine(5) [cytoplasm] | several | - | Slc25a20 | -
Transport into the mitochondria (carnitine) | 0.984743 prot_Q7TPW6 [cytoplasm] + Tetradecenoylcarnitine(5) [cytoplasm] => Tetradecenoylcarnitine(5) [mitochondrion] | several | - | Slc25a20 | -
Beta oxidation of fatty acid | CoA [mitochondrion] + H2O [mitochondrion] + NAD+ [mitochondrion] + 516.832 prot_Q07417 [cytoplasm] + Eicosa-5,8,11,14,17-All-Cis-Pentaenoyl Coenzyme A [mitochondrion] => Acetyl Coenzyme A [mitochondrion] + H+ [mitochondrion] + NADH [mitochondrion] + Stearidonoyl Coenzyme A [mitochondrion] | several | - | Acads | -
Beta oxidation of fatty acid | 5 CoA [mitochondrion] + FAD [mitochondrion] + 5 H2O [mitochondrion] + 5 NAD+ [mitochondrion] + 516.832 prot_Q07417 [cytoplasm] + Stearidonoyl Coenzyme A [mitochondrion] => 5 Acetyl Coenzyme A [mitochondrion] + FADH2 [mitochondrion] + 5 H+ [mitochondrion] + 5 NADH [mitochondrion] + Octanoyl Coenzyme A (N-C8:0 Coenzyme A) [mitochondrion] | several | - | Acads | -
Fatty Acid Beta Oxidation (C18:4->C16:4), Mitochondrial | CoA [mitochondrion] + FAD [mitochondrion] + H2O [mitochondrion] + NAD+ [mitochondrion] + 0.000219595 prot_A0A0G2JER1 [cytoplasm] + 0.00336015 prot_B1AR28 [cytoplasm] + 0.00405221 prot_Q8BMS1 [cytoplasm] + Stearidonoyl Coenzyme A [mitochondrion] => 4,7,10,13-Hexadecatetraenoyl Coenzyme A [mitochondrion] + Acetyl Coenzyme A [mitochondrion] + FADH2 [mitochondrion] + H+ [mitochondrion] + NADH [mitochondrion] | several | - | Acadvl and Hadha and Hadhb | -
Fatty Acid Beta Oxidation (C16:4->C16:5), Mitochondrial | 4,7,10,13-Hexadecatetraenoyl Coenzyme A [mitochondrion] + FAD [mitochondrion] + 101.989 prot_B1AR28 [cytoplasm] => FADH2 [mitochondrion] + 2,4,7,10,13-Hexadecapentaenoyl Coenzyme A [mitochondrion] | several | - | Acadvl | -
Fatty Acid Beta Oxidation (C16:5->C16:4), Mitochondrial | H+ [mitochondrion] + 2,4,7,10,13-Hexadecapentaenoyl Coenzyme A [mitochondrion] + NADPH [mitochondrion] + 3.09874 prot_Q4FJK0 [cytoplasm] => 3,7,10,13-Hexadecatetraenoyl Coenzyme A [mitochondrion] + NADP+ [mitochondrion] | several | - | Decr1 | -
Isomerization (C16:4), Mitochondrial | 3,7,10,13-Hexadecatetraenoyl Coenzyme A [mitochondrion] + 0.014322 prot_A0A3Q4EC00 [cytoplasm] => 2,7,10,13-Hexadecatetraenoyl Coenzyme A [mitochondrion] | several | - | Eci1 | -

Subsystem: Fatty acid oxidation